iYY1101 (diCenzo-Lab/011_2023_Soybean_FBA): bja00760
Organism: an organism or community that the file does not name
18 reactions and 14 genes.

- NAD+ + L-Aspartate => 2 H+ + NADH + Iminoaspartate in the cytoplasm. L-aspartate:NAD+ oxidoreductase (deaminating) (EC 1.4.1.21), encoded by bll6567.
- Iminoaspartate + Dihydroxyacetone phosphate => 2 H2O + Phosphate + Quinolinate in the cytoplasm. glycerone phosphate:iminosuccinate alkyltransferase (cyclizing) (EC 2.5.1.72), encoded by bll2542.
- CO2 + Diphosphate + Nicotinate D-ribonucleotide <=> 2 H+ + 5-Phospho-alpha-D-ribose 1-diphosphate + Quinolinate in the cytoplasm. Nicotinate-nucleotide:pyrophosphate phosphoribosyltransferase (carboxylating) (EC 2.4.2.19), encoded by bll2540.
- Diphosphate + Nicotinate D-ribonucleotide <=> H+ + 5-Phospho-alpha-D-ribose 1-diphosphate + Nicotinate in the cytoplasm. Nicotinate D-ribonucleotide:diphosphate phosphoribosyltransferase (EC 2.4.2.11), encoded by bll2327.
- Phosphate + Nicotinate D-ribonucleosid <=> H+ + Nicotinate + alpha-D-Ribose 1-phosphate in the cytoplasm. Nicotinate D-ribonucleoside:orthophosphate ribosyltransferase (EC 2.4.2.1), no gene assigned.
- Phosphate + N-Ribosylnicotinamide <=> H+ + Nicotinamide + alpha-D-Ribose 1-phosphate in the cytoplasm. N-Ribosylnicotinamide:orthophosphate ribosyltransferase (EC 2.4.2.1), no gene assigned.
- H2O + Nicotinamide => NH3 + Nicotinate in the cytoplasm. Nicotinamide amidohydrolase (EC 3.5.1.19), encoded by bll0677 or bll4549.
- NADP+ + L-Aspartate => 2 H+ + NADPH + Iminoaspartate in the cytoplasm. L-aspartate:NADP+ oxidoreductase (deaminating) (EC 1.4.1.21), encoded by bll6567.
- O2 + L-Aspartate => H+ + Hydrogen peroxide + Iminoaspartate in the cytoplasm. L-aspartate:oxygen oxidoreductase (EC 1.4.3.16), encoded by bll2541.
- Maleic acid <=> Fumarate in the cytoplasm. Maleate cis-trans-isomerase (EC 5.2.1.1), encoded by blr3294.
- H2O + NAD+ => 2 H+ + AMP + NMN in the cytoplasm. NAD+ phosphohydrolase (EC 3.6.1.22), encoded by blr8123.
- H+ + ATP + NMN => NAD+ + Diphosphate in the cytoplasm. ATP:nicotinamide-nucleotide adenylyltransferase (EC 2.7.7.18), encoded by blr0430.
- H2O + H+ + NMN => Phosphate + N-Ribosylnicotinamide in the cytoplasm. Nicotinamide ribonucleotide phosphohydrolase (EC 3.1.3.5), encoded by bll2654 or bll4746.
- NAD+ + ATP => H+ + NADP+ + ADP in the cytoplasm. ATP:NAD+ 2'-phosphotransferase (EC 2.7.1.23), encoded by blr5515.
- H2O + Deamino-NAD+ => 2 H+ + AMP + Nicotinate D-ribonucleotide in the cytoplasm. Deamino-NAD+ nucleotidohydrolase (EC 3.6.1.22), encoded by blr8123.
- H+ + ATP + Nicotinate D-ribonucleotide => Diphosphate + Deamino-NAD+ in the cytoplasm. ATP:nicotinamide-nucleotide adenylyltransferase (EC 2.7.7.18), encoded by blr0430.
- H2O + ATP + L-Glutamine + Deamino-NAD+ => H+ + NAD+ + L-Glutamate + AMP + Diphosphate in the cytoplasm. Deamido-NAD+:L-glutamine amido-ligase (AMP-forming) (EC 6.3.5.1), encoded by bll4547.
- H2O + H+ + Nicotinate D-ribonucleotide => Phosphate + Nicotinate D-ribonucleosid in the cytoplasm. Nicotinate D-ribonucleotide phosphohydrolase (EC 3.1.3.5), encoded by bll2654 or bll4746.

Genes: bll6567, bll2541, blr8123, blr3294, blr5515, bll4547, bll2327, blr0430, bll2654, bll4746, bll0677, bll4549, bll2540, bll2542